A KEGG organism pathway
Organism: Thermoanaerobacter wiegelii (Prokaryotes > Bacteria > Clostridia > Thermoanaerobacter)
Projected from a reference pathway through KEGG orthologs, so not all of it need apply to this organism.

## Reaction sequence 1
Step 1: alpha-D-Glucose => alpha-D-Glucose 6-phosphate. ATP + alpha-D-Glucose <=> ADP + alpha-D-Glucose 6-phosphate (R01786, EC 2.7.1.2). Catalysed by glucokinase: Thewi_0099, Thewi_1934.
Step 2: alpha-D-Glucose 6-phosphate <=> D-Fructose 6-phosphate (R13199, EC 5.3.1.9). Catalysed by glucose-6-phosphate isomerase: Thewi_1768; glucose-6-phosphate isomerase, archaeal: Thewi_2128, Thewi_2129.
Step 3: D-Fructose 6-phosphate => D-Fructose 1,6-bisphosphate. ATP + D-Fructose 6-phosphate <=> ADP + D-Fructose 1,6-bisphosphate (R00756, EC 2.7.1.11). Catalysed by 6-phosphofructokinase 1: Thewi_0306, Thewi_1787; ATP-dependent phosphofructokinase / diphosphate-dependent phosphofructokinase: Thewi_2059.
Step 4: D-Fructose 1,6-bisphosphate <=> Glycerone phosphate + D-Glyceraldehyde 3-phosphate (R01068, EC 4.1.2.13). Catalysed by fructose 1,6-bisphosphate aldolase/phosphatase: Thewi_0283; fructose-bisphosphate aldolase, class II: Thewi_0148, Thewi_1733.
Step 5: Glycerone phosphate <=> D-Glyceraldehyde 3-phosphate. D-Glyceraldehyde 3-phosphate <=> Glycerone phosphate (R01015, EC 5.3.1.1). Catalysed by triosephosphate isomerase (TIM): Thewi_1687.
Step 6: D-Glyceraldehyde 3-phosphate <=> 3-Phospho-D-glyceroyl phosphate. D-Glyceraldehyde 3-phosphate + Orthophosphate + NAD+ <=> 3-Phospho-D-glyceroyl phosphate + NADH + H+ (R01061, EC 1.2.1.12). Catalysed by glyceraldehyde 3-phosphate dehydrogenase (phosphorylating): Thewi_1689.
Step 7: 3-Phospho-D-glyceroyl phosphate <=> 3-Phospho-D-glycerate. ATP + 3-Phospho-D-glycerate <=> ADP + 3-Phospho-D-glyceroyl phosphate (R01512, EC 2.7.2.3). Catalysed by phosphoglycerate kinase: Thewi_1688.
Step 8: 3-Phospho-D-glycerate <=> 2-Phospho-D-glycerate. 2-Phospho-D-glycerate <=> 3-Phospho-D-glycerate (R01518, EC 5.4.2.11, 5.4.2.12). Catalysed by 2,3-bisphosphoglycerate-dependent phosphoglycerate mutase: Thewi_2490; 2,3-bisphosphoglycerate-independent phosphoglycerate mutase: Thewi_1686.
Step 9: 2-Phospho-D-glycerate <=> Phosphoenolpyruvate. 2-Phospho-D-glycerate <=> Phosphoenolpyruvate + H2O (R00658, EC 4.2.1.11). Catalysed by enolase 1/2/3: Thewi_1685.
Step 10: Phosphoenolpyruvate => Pyruvate. ATP + Pyruvate <=> ADP + Phosphoenolpyruvate (R00200, EC 2.7.1.40). Catalysed by pyruvate kinase: Thewi_1786.

## Reaction sequence 2
Step 1: D-Fructose 6-phosphate + D-Glyceraldehyde 3-phosphate <=> D-Erythrose 4-phosphate + D-Xylulose 5-phosphate (R01067, EC 2.2.1.1). Catalysed by transketolase: Thewi_0303, Thewi_0304, Thewi_1737, Thewi_1738, Thewi_2061, Thewi_2062.
Step 2: D-Erythrose 4-phosphate + D-Fructose 6-phosphate <=> Sedoheptulose 7-phosphate + D-Glyceraldehyde 3-phosphate. Sedoheptulose 7-phosphate + D-Glyceraldehyde 3-phosphate <=> D-Erythrose 4-phosphate + D-Fructose 6-phosphate (R08575, EC 2.2.1.2). Catalysed by transaldolase: Thewi_1739, Thewi_1870.
Step 3: Sedoheptulose 7-phosphate + D-Glyceraldehyde 3-phosphate <=> D-Ribose 5-phosphate + D-Xylulose 5-phosphate (R01641, EC 2.2.1.1). Catalysed by transketolase: Thewi_0303, Thewi_0304, Thewi_1737, Thewi_1738, Thewi_2061, Thewi_2062.
Step 4: D-Xylulose 5-phosphate <=> D-Ribulose 5-phosphate. D-Ribulose 5-phosphate <=> D-Xylulose 5-phosphate (R01529, EC 5.1.3.1). Catalysed by ribulose-phosphate 3-epimerase: Thewi_1451.
Step 5: D-Ribulose 5-phosphate <=> D-Ribose 5-phosphate. D-Ribose 5-phosphate <=> D-Ribulose 5-phosphate (R01056, EC 5.3.1.6). Catalysed by ribose 5-phosphate isomerase B: Thewi_0157, Thewi_1736.

## Reaction sequence 3
Step 1: Glycine + Lipoylprotein <=> [Protein]-S8-aminomethyldihydrolipoyllysine + CO2 (R03425, EC 1.4.4.2). Catalysed by glycine cleavage system P protein (glycine dehydrogenase) subunit 1: Thewi_0292; glycine cleavage system P protein (glycine dehydrogenase) subunit 2: Thewi_0291.
Step 2: [Protein]-S8-aminomethyldihydrolipoyllysine + Tetrahydrofolate <=> Dihydrolipoylprotein + 5,10-Methylenetetrahydrofolate + Ammonia (R04125, EC 2.1.2.10). Catalysed by glycine cleavage system T protein (aminomethyltransferase): Thewi_0294.
Step 3: Dihydrolipoylprotein => Lipoylprotein. Dihydrolipoylprotein + NAD+ <=> Lipoylprotein + NADH + H+ (R03815, EC 1.8.1.4). Catalysed by dihydrolipoyl dehydrogenase: Thewi_0096, Thewi_0296.
Step 4: From the substrate of step 2: Glycine + Tetrahydrofolate => Ammonia + 5,10-Methylenetetrahydrofolate. Glycine + Tetrahydrofolate + NAD+ <=> 5,10-Methylenetetrahydrofolate + Ammonia + CO2 + NADH + H+ (R01221, EC 1.4.1.27). Catalysed by glycine cleavage system P protein (glycine dehydrogenase) subunit 1: Thewi_0292; glycine cleavage system P protein (glycine dehydrogenase) subunit 2: Thewi_0291; dihydrolipoyl dehydrogenase: Thewi_0096, Thewi_0296; glycine cleavage system T protein (aminomethyltransferase): Thewi_0294; glycine cleavage system H protein: Thewi_0097, Thewi_0293.

## Reaction sequence 4 (genes listed for only part of it)
Step 1: Pyruvate + Thiamin diphosphate => 2-(alpha-Hydroxyethyl)thiamine diphosphate. Reaction R00014. No gene is listed for this step.
Step 2: 2-(alpha-Hydroxyethyl)thiamine diphosphate + Enzyme N6-(lipoyl)lysine => [Dihydrolipoyllysine-residue acetyltransferase] S-acetyldihydrolipoyllysine + Thiamin diphosphate. Reaction R03270. No gene is listed for this step.
Step 3: [Dihydrolipoyllysine-residue acetyltransferase] S-acetyldihydrolipoyllysine => Acetyl-CoA + Enzyme N6-(dihydrolipoyl)lysine. Acetyl-CoA + Enzyme N6-(dihydrolipoyl)lysine <=> CoA + [Dihydrolipoyllysine-residue acetyltransferase] S-acetyldihydrolipoyllysine (R02569, EC 2.3.1.12). Catalysed by pyruvate dehydrogenase E2 component (dihydrolipoyllysine-residue acetyltransferase): Thewi_1627, Thewi_2360.
* Alternative to steps 1-3: Pyruvate => Acetyl-CoA. Pyruvate + CoA + NAD+ <=> Acetyl-CoA + CO2 + NADH + H+ (R00209, EC 1.2.1.104). Catalysed by dihydrolipoyl dehydrogenase: Thewi_0096, Thewi_0296; pyruvate dehydrogenase E2 component (dihydrolipoyllysine-residue acetyltransferase): Thewi_1627, Thewi_2360. Alternatively: 2 Reduced ferredoxin + Acetyl-CoA + CO2 + 2 H+ <=> 2 Oxidized ferredoxin + Pyruvate + CoA (R01196, EC 1.2.7.1, 1.2.7.11). Catalysed by 2-oxoglutarate/2-oxoacid ferredoxin oxidoreductase subunit alpha: Thewi_1295, Thewi_2183; 2-oxoglutarate/2-oxoacid ferredoxin oxidoreductase subunit beta: Thewi_1296, Thewi_2182; pyruvate-ferredoxin/flavodoxin oxidoreductase: Thewi_0500, Thewi_2348. Alternatively: Pyruvate + CoA + Oxidized flavodoxin <=> Acetyl-CoA + CO2 + Reduced flavodoxin (R10866, EC 1.2.8.1). Catalysed by pyruvate-ferredoxin/flavodoxin oxidoreductase: Thewi_0500, Thewi_2348.
Step 4: Enzyme N6-(dihydrolipoyl)lysine => Enzyme N6-(lipoyl)lysine. Enzyme N6-(dihydrolipoyl)lysine + NAD+ <=> Enzyme N6-(lipoyl)lysine + NADH + H+ (R07618, EC 1.8.1.4). Catalysed by dihydrolipoyl dehydrogenase: Thewi_0096, Thewi_0296.

## Reaction sequence 5
Step 1: Acetyl-CoA <=> Acetyl phosphate. Acetyl-CoA + Orthophosphate <=> CoA + Acetyl phosphate (R00230, EC 2.3.1.8). Catalysed by phosphate acetyltransferase: Thewi_1436.
Step 2: Acetyl phosphate <=> Acetate. ATP + Acetate <=> ADP + Acetyl phosphate (R00315, EC 2.7.2.1). Catalysed by acetate kinase: Thewi_1435.

## Reaction sequence 6 (genes listed for only part of it)
Step 1: CO2 + D-Ribulose 1,5-bisphosphate => 3-Phospho-D-glycerate. Reaction R00024. No gene is listed for this step.
Step 2: 3-Phospho-D-glycerate <=> 3-Phospho-D-glyceroyl phosphate. Reaction R01512 (Thewi_1688), as in step 7 of reaction sequence 1.
Step 3: 3-Phospho-D-glyceroyl phosphate <=> D-Glyceraldehyde 3-phosphate. Reaction R01061 (Thewi_1689), as in step 6 of reaction sequence 1.
Step 4: D-Glyceraldehyde 3-phosphate <=> Glycerone phosphate. Reaction R01015 (Thewi_1687), as in step 5 of reaction sequence 1.
Step 5: D-Glyceraldehyde 3-phosphate + Glycerone phosphate <=> D-Fructose 1,6-bisphosphate. Reaction R01068 (Thewi_0283, Thewi_0148, Thewi_1733), as in step 4 of reaction sequence 1.
Step 6: D-Fructose 1,6-bisphosphate => D-Fructose 6-phosphate. D-Fructose 1,6-bisphosphate + H2O <=> D-Fructose 6-phosphate + Orthophosphate (R00762, EC 3.1.3.11). Catalysed by fructose 1,6-bisphosphate aldolase/phosphatase: Thewi_0283.
Step 7: D-Fructose 6-phosphate + D-Glyceraldehyde 3-phosphate <=> D-Erythrose 4-phosphate + D-Xylulose 5-phosphate. Reaction R01067 (Thewi_0303, Thewi_0304, Thewi_1737, Thewi_1738, Thewi_2061, Thewi_2062), as in step 1 of reaction sequence 2.
Step 8: D-Erythrose 4-phosphate + Glycerone phosphate => Sedoheptulose 1,7-bisphosphate. Sedoheptulose 1,7-bisphosphate <=> Glycerone phosphate + D-Erythrose 4-phosphate (R01829, EC 4.1.2.13). Catalysed by fructose-bisphosphate aldolase, class II: Thewi_0148, Thewi_1733.
Step 9: From the product of step 7: D-Erythrose 4-phosphate + D-Fructose 6-phosphate <=> Sedoheptulose 7-phosphate + D-Glyceraldehyde 3-phosphate. Reaction R08575 (Thewi_1739, Thewi_1870), as in step 2 of reaction sequence 2.
Step 10: From the product of step 8: Sedoheptulose 1,7-bisphosphate => Sedoheptulose 7-phosphate. Reaction R01845. No gene is listed for this step.
Step 11: Sedoheptulose 7-phosphate + D-Glyceraldehyde 3-phosphate <=> D-Ribose 5-phosphate + D-Xylulose 5-phosphate. Reaction R01641 (Thewi_0303, Thewi_0304, Thewi_1737, Thewi_1738, Thewi_2061, Thewi_2062), as in step 3 of reaction sequence 2.
Step 12: D-Ribose 5-phosphate <=> D-Ribulose 5-phosphate. Reaction R01056 (Thewi_0157, Thewi_1736), as in step 5 of reaction sequence 2.
Step 13: From the product of step 11: D-Xylulose 5-phosphate <=> D-Ribulose 5-phosphate. Reaction R01529 (Thewi_1451), as in step 4 of reaction sequence 2.
Step 14: D-Ribulose 5-phosphate => D-Ribulose 1,5-bisphosphate. Reaction R01523. No gene is listed for this step.

## Reaction sequence 7 (genes listed for only part of it)
Step 1: beta-D-Glucose 6-phosphate => D-Glucono-1,5-lactone 6-phosphate. beta-D-Glucose 6-phosphate + NADP+ <=> D-Glucono-1,5-lactone 6-phosphate + NADPH + H+ (R02736, EC 1.1.1.363, 1.1.1.49). Catalysed by glucose-6-phosphate 1-dehydrogenase: Thewi_1099. Alternatively: beta-D-Glucose 6-phosphate + NAD+ <=> D-Glucono-1,5-lactone 6-phosphate + NADH + H+ (R10907, EC 1.1.1.363). Catalysed by glucose-6-phosphate 1-dehydrogenase: Thewi_1099.
Step 2: D-Glucono-1,5-lactone 6-phosphate => 6-Phospho-D-gluconate. Reaction R02035. No gene is listed for this step.
Step 3: 6-Phospho-D-gluconate => D-Ribulose 5-phosphate. 6-Phospho-D-gluconate + NADP+ <=> D-Ribulose 5-phosphate + CO2 + NADPH + H+ (R01528, EC 1.1.1.44). Catalysed by 6-phosphogluconate dehydrogenase: Thewi_1098, Thewi_1913. Alternatively: 6-Phospho-D-gluconate + NAD+ <=> D-Ribulose 5-phosphate + CO2 + NADH + H+ (R10221, EC 1.1.1.343). Catalysed by 6-phosphogluconate dehydrogenase: Thewi_1098, Thewi_1913.
Step 4: D-Ribulose 5-phosphate <=> D-Xylulose 5-phosphate. Reaction R01529 (Thewi_1451), as in step 4 of reaction sequence 2.
Step 5: From the product of step 3: D-Ribulose 5-phosphate <=> D-Ribose 5-phosphate. Reaction R01056 (Thewi_0157, Thewi_1736), as in step 5 of reaction sequence 2.
Step 6: D-Ribose 5-phosphate + D-Xylulose 5-phosphate <=> Sedoheptulose 7-phosphate + D-Glyceraldehyde 3-phosphate. Reaction R01641 (Thewi_0303, Thewi_0304, Thewi_1737, Thewi_1738, Thewi_2061, Thewi_2062), as in step 3 of reaction sequence 2.
Step 7: Sedoheptulose 7-phosphate + D-Glyceraldehyde 3-phosphate <=> D-Erythrose 4-phosphate + D-Fructose 6-phosphate. Reaction R08575 (Thewi_1739, Thewi_1870), as in step 2 of reaction sequence 2.
Step 8: D-Erythrose 4-phosphate + D-Xylulose 5-phosphate <=> D-Fructose 6-phosphate + D-Glyceraldehyde 3-phosphate. Reaction R01067 (Thewi_0303, Thewi_0304, Thewi_1737, Thewi_1738, Thewi_2061, Thewi_2062), as in step 1 of reaction sequence 2.
Step 9: D-Fructose 6-phosphate <=> alpha-D-Glucose 6-phosphate. Reaction R13199 (Thewi_1768, Thewi_2128, Thewi_2129), as in step 2 of reaction sequence 1.
Step 10: alpha-D-Glucose 6-phosphate <=> beta-D-Glucose 6-phosphate (R02739, EC 5.3.1.9). Catalysed by glucose-6-phosphate isomerase: Thewi_1768; glucose-6-phosphate isomerase, archaeal: Thewi_2128, Thewi_2129.

## Reaction sequence 8 (genes listed for only part of it)
Step 1: 3-Phospho-D-glycerate => 3-Phosphonooxypyruvate. 3-Phospho-D-glycerate + NAD+ <=> 3-Phosphonooxypyruvate + NADH + H+ (R01513, EC 1.1.1.95). Catalysed by D-3-phosphoglycerate dehydrogenase / 2-oxoglutarate reductase: Thewi_0371, Thewi_1729, Thewi_1731, Thewi_2601.
Step 2: 3-Phosphonooxypyruvate => O-Phospho-L-serine. Reaction R04173. No gene is listed for this step.
Step 3: O-Phospho-L-serine => L-Serine. O-Phospho-L-serine + H2O <=> L-Serine + Orthophosphate (R00582, EC 3.1.3.3). Catalysed by phosphoserine phosphatase: Thewi_1301.

## Reaction sequence 9 (genes listed for only part of it)
Step 1: Oxaloacetate + Acetyl-CoA <=> Citrate. Reaction R00351. No gene is listed for this step.
Step 2: Citrate => Isocitrate. Citrate <=> cis-Aconitate + H2O (R01325, EC 4.2.1.3). Catalysed by aconitate hydratase: Thewi_0532. Then: Isocitrate <=> cis-Aconitate + H2O (R01900, EC 4.2.1.3). Catalysed by aconitate hydratase: Thewi_0532. Alternatively: Citrate <=> Isocitrate (R01324, EC 4.2.1.3). Catalysed by aconitate hydratase: Thewi_0532.
Step 3: Isocitrate => 2-Oxoglutarate. Isocitrate + NADP+ <=> Oxalosuccinate + NADPH + H+ (R01899, EC 1.1.1.42). Catalysed by isocitrate dehydrogenase: Thewi_0462. Then: Oxalosuccinate <=> 2-Oxoglutarate + CO2 (R00268, EC 1.1.1.42). Catalysed by isocitrate dehydrogenase: Thewi_0462. Alternatively: Isocitrate + NADP+ <=> 2-Oxoglutarate + CO2 + NADPH + H+ (R00267, EC 1.1.1.42). Catalysed by isocitrate dehydrogenase: Thewi_0462.

## Reaction sequence 10 (genes listed for only part of it)
Step 1: Propanoyl-CoA => (S)-Methylmalonyl-CoA. Reaction R01859. No gene is listed for this step.
Step 2: (S)-Methylmalonyl-CoA => (R)-Methylmalonyl-CoA. (R)-Methylmalonyl-CoA <=> (S)-Methylmalonyl-CoA (R02765, EC 5.1.99.1). Catalysed by methylmalonyl-CoA/ethylmalonyl-CoA epimerase: Thewi_2327.
Step 3: (R)-Methylmalonyl-CoA <=> Succinyl-CoA (R00833, EC 5.4.99.2). Catalysed by methylmalonyl-CoA mutase, N-terminal domain: Thewi_2330; methylmalonyl-CoA mutase, C-terminal domain: Thewi_2329.

## Further reactions
* Fumarate <=> (S)-Malate. (S)-Malate <=> Fumarate + H2O (R01082, EC 4.2.1.2). Catalysed by fumarate hydratase subunit alpha: Thewi_0086; fumarate hydratase subunit beta: Thewi_0087.
* Crotonoyl-CoA <=> (S)-3-Hydroxybutanoyl-CoA. (S)-3-Hydroxybutanoyl-CoA <=> Crotonoyl-CoA + H2O (R03026, EC 4.2.1.150). Catalysed by short-chain-enoyl-CoA hydratase: Thewi_0615.
* Acetoacetyl-CoA <=> Acetyl-CoA. 2 Acetyl-CoA <=> CoA + Acetoacetyl-CoA (R00238, EC 2.3.1.9). Catalysed by acetyl-CoA C-acetyltransferase: Thewi_0622.
* (R)-3-Hydroxybutanoyl-CoA <=> Crotonoyl-CoA. (R)-3-Hydroxybutanoyl-CoA <=> Crotonoyl-CoA + H2O (R03027, EC 4.2.1.55). Catalysed by 3-hydroxybutyryl-CoA dehydratase: Thewi_0624.
* (2S)-Ethylmalonyl-CoA <=> (2R)-Ethylmalonyl-CoA (R09979, EC 5.1.99.1). Catalysed by methylmalonyl-CoA/ethylmalonyl-CoA epimerase: Thewi_2327.
* Pyruvate => Phosphoenolpyruvate. ATP + Pyruvate + Orthophosphate <=> AMP + Phosphoenolpyruvate + Diphosphate (R00206, EC 2.7.9.1). Catalysed by pyruvate, orthophosphate dikinase: Thewi_1066.
* Succinyl-CoA <=> 2-Oxoglutarate. 2 Reduced ferredoxin + Succinyl-CoA + CO2 + 2 H+ <=> 2 Oxidized ferredoxin + 2-Oxoglutarate + CoA (R01197, EC 1.2.7.11, 1.2.7.3). Catalysed by 2-oxoglutarate/2-oxoacid ferredoxin oxidoreductase subunit alpha: Thewi_1295, Thewi_2183; 2-oxoglutarate/2-oxoacid ferredoxin oxidoreductase subunit beta: Thewi_1296, Thewi_2182; 2-oxoglutarate ferredoxin oxidoreductase subunit delta: Thewi_1294, Thewi_2184; 2-oxoglutarate ferredoxin oxidoreductase subunit gamma: Thewi_1297, Thewi_2181.
* Glycine => L-Serine. 5,10-Methylenetetrahydrofolate + Glycine + H2O <=> Tetrahydrofolate + L-Serine (R00945, EC 2.1.2.1). Catalysed by glycine hydroxymethyltransferase: Thewi_2026.
* (S)-Malate <=> Pyruvate. (S)-Malate + NAD+ <=> Pyruvate + CO2 + NADH + H+ (R00214, EC 1.1.1.38). Catalysed by malate dehydrogenase (oxaloacetate-decarboxylating): Thewi_2294.
* CO2 <=> CO. CO + H2O + 2 Oxidized ferredoxin <=> CO2 + 2 Reduced ferredoxin + 2 H+ (R07157, EC 1.2.7.4). Catalysed by anaerobic carbon-monoxide dehydrogenase iron sulfur subunit: Thewi_0374, Thewi_0719.
* Formate + Tetrahydrofolate => 10-Formyltetrahydrofolate. Tetrahydrofolate + Formate + ATP <=> ADP + Orthophosphate + 10-Formyltetrahydrofolate (R00943, EC 6.3.4.3). Catalysed by formate--tetrahydrofolate ligase: Thewi_2332.
* 10-Formyltetrahydrofolate => 5,10-Methenyltetrahydrofolate. 5,10-Methenyltetrahydrofolate + H2O <=> 10-Formyltetrahydrofolate + H+ (R01655, EC 3.5.4.9). Catalysed by methylenetetrahydrofolate dehydrogenase (NADP+) / methenyltetrahydrofolate cyclohydrolase: Thewi_1242; methenyltetrahydrofolate cyclohydrolase: Thewi_0517.
* 5,10-Methenyltetrahydrofolate => 5,10-Methylenetetrahydrofolate. 5,10-Methylenetetrahydrofolate + NADP+ <=> 5,10-Methenyltetrahydrofolate + NADPH (R01220, EC 1.5.1.5). Catalysed by methylenetetrahydrofolate dehydrogenase (NADP+) / methenyltetrahydrofolate cyclohydrolase: Thewi_1242.
* 5,10-Methylenetetrahydrofolate => 5-Methyltetrahydrofolate. 5-Methyltetrahydrofolate + NAD+ <=> 5,10-Methylenetetrahydrofolate + NADH + H+ (R07168, EC 1.5.1.54). Catalysed by methylenetetrahydrofolate reductase (NADH): Thewi_1766.
* Propanoyl-CoA => Propenoyl-CoA. Electron-transferring flavoprotein + Propanoyl-CoA <=> Reduced electron-transferring flavoprotein + Propenoyl-CoA (R04432, EC 1.3.8.1). Catalysed by butyryl-CoA dehydrogenase: Thewi_0616.
* 2-Dehydro-3-deoxy-6-phospho-D-gluconate <=> D-Glyceraldehyde 3-phosphate + Pyruvate (R05605, EC 4.1.2.14). Catalysed by 2-dehydro-3-deoxyphosphogluconate aldolase / (4S)-4-hydroxy-2-oxoglutarate aldolase: Thewi_0194, Thewi_0206, Thewi_1903.
* Oxaloacetate => Phosphoenolpyruvate. ATP + Oxaloacetate <=> ADP + Phosphoenolpyruvate + CO2 (R00341, EC 4.1.1.49). Catalysed by phosphoenolpyruvate carboxykinase (ATP): Thewi_1745.
* L-Serine => O-Acetyl-L-serine. L-Serine + Acetyl-CoA <=> O-Acetyl-L-serine + CoA (R00586, EC 2.3.1.30). Catalysed by serine O-acetyltransferase: Thewi_2277.
* D-Ribose 5-phosphate <=> 5-Phospho-alpha-D-ribose 1-diphosphate. ATP + D-Ribose 5-phosphate <=> AMP + 5-Phospho-alpha-D-ribose 1-diphosphate (R01049, EC 2.7.6.1). Catalysed by ribose-phosphate pyrophosphokinase: Thewi_2577.
* (Z)-But-2-ene-1,2,3-tricarboxylate <=> (2S,3R)-3-Hydroxybutane-1,2,3-tricarboxylate. (2S,3R)-3-Hydroxybutane-1,2,3-tricarboxylate <=> (Z)-But-2-ene-1,2,3-tricarboxylate + H2O (R04425, EC 4.2.1.99). Catalysed by aconitate hydratase A / 2-methylisocitrate dehydratase: Thewi_0532.
* D-Glyceraldehyde => D-Glycerate. D-Glyceraldehyde + H2O + Oxidized ferredoxin <=> D-Glycerate + H+ + Reduced ferredoxin (R08571, EC 1.2.7.5). Catalysed by aldehyde:ferredoxin oxidoreductase: Thewi_0375.
* Butanoyl-CoA => Crotonoyl-CoA. Butanoyl-CoA + FAD <=> FADH2 + Crotonoyl-CoA (R01175, EC 1.3.8.1). Catalysed by butyryl-CoA dehydrogenase: Thewi_0616.
* (S)-3-Hydroxybutanoyl-CoA <=> Acetoacetyl-CoA. (S)-3-Hydroxybutanoyl-CoA + NADP+ <=> Acetoacetyl-CoA + NADPH + H+ (R01976, EC 1.1.1.157). Catalysed by 3-hydroxybutyryl-CoA dehydrogenase: Thewi_0620.
* 2-Oxoglutarate => Succinyl-CoA. 2-Oxoglutarate + CoA + NAD+ <=> Succinyl-CoA + CO2 + NADH + H+ (R08549, EC 1.2.1.105). Catalysed by dihydrolipoyl dehydrogenase: Thewi_0096, Thewi_0296.
* alpha-D-Glucose 6-phosphate <=> beta-D-Fructose 6-phosphate (R02740, EC 5.3.1.9). Catalysed by glucose-6-phosphate isomerase: Thewi_1768; glucose-6-phosphate isomerase, archaeal: Thewi_2128, Thewi_2129.
* L-Serine => Ammonia + Pyruvate. L-Serine <=> Pyruvate + Ammonia (R00220, EC 4.3.1.17). Catalysed by L-serine dehydratase: Thewi_1102, Thewi_1103.
* Ammonia => Carbamoyl phosphate. ATP + Ammonia + HCO3- <=> ADP + Carbamoyl phosphate + H2O (R00150, EC 2.7.2.2). Catalysed by carbamate kinase: Thewi_0604.

Name of this pathway: Carbon metabolism - Thermoanaerobacter wiegelii
KEGG pathway twi01200
Class: Pathway map

## Modules complete in this genome
* Cysteine biosynthesis, serine => cysteine (M00021)
* Glycolysis, core module involving three-carbon compounds (M00002)
* PRPP biosynthesis, ribose-5P => PRPP (M00005)
* Glycolysis (Embden-Meyerhof pathway), glucose => pyruvate (M00001)
* Pentose phosphate pathway, non-oxidative phase, fructose-6P => ribose-5P (M00007)
* Glycine cleavage system (M00621)
* Phosphate acetyltransferase-acetate kinase pathway, acetyl-CoA => acetate (M00579)
* Pyruvate oxidation, pyruvate => acetyl-CoA (M00307)
